A KEGG organism pathway
Organism: Mesorhizobium sp. M9A.F.Ca.ET.002.03.1.2 (Prokaryotes > Bacteria > Alphaproteobacteria > Mesorhizobium)
Genes are placed on KEGG's reference pathway by orthology. The organism may not use every step.

## Genes
  EJ066_07205: DNA polymerase III subunit epsilon [K02342; EC 2.7.7.7]
  EJ066_22225: DNA polymerase III subunit alpha [K02337; EC 2.7.7.7]
  EJ066_10845: DNA polymerase III subunit gamma/tau [K02343; EC 2.7.7.7]
  EJ066_23780: DNA polymerase III subunit delta' [K02341; EC 2.7.7.7]
  EJ066_07135: DNA polymerase III subunit delta [K02340; EC 2.7.7.7]
  EJ066_19180: DNA polymerase III subunit chi [K02339; EC 2.7.7.7]
  EJ066_11120: DNA polymerase III subunit beta [K02338; EC 2.7.7.7]
  EJ066_19060: replicative DNA helicase [K02314; EC 5.6.2.3]
  EJ066_00275: DNA primase [K02316; EC 2.7.7.101]
  EJ066_22735: single-stranded DNA-binding protein [K03111]
  EJ066_16530: ribonuclease HI [K03469; EC 3.1.26.4]
  EJ066_16155: ribonuclease HII [K03470; EC 3.1.26.4]
  polA (EJ066_02860): DNA polymerase I [K02335; EC 2.7.7.7]
  ligA (EJ066_26710): NAD-dependent DNA ligase LigA [K01972; EC 6.5.1.2]

The pathway described above: DNA replication - Mesorhizobium sp. M9A.F.Ca.ET.002.03.1.2
KEGG pathway mesm03030
Class: Genetic Information Processing > Replication and repair

A complex network of interacting proteins and enzymes is required for DNA replication. Generally, DNA replication follows a multistep enzymatic pathway. At the DNA replication fork, a DNA helicase (DnaB or MCM complex) precedes the DNA synthetic machinery and unwinds the duplex parental DNA in cooperation with the SSB or RPA. On the leading strand, replication occurs continuously in a 5 to 3 direction, whereas on the lagging strand, DNA replication occurs discontinuously by synthesis and joining of short Okazaki fragments. In prokaryotes, the leading strand replication apparatus consists of a DNA polymerase (pol III core), a sliding clamp (beta), and a clamp loader (gamma delta complex). The DNA primase (DnaG) is needed to form RNA primers. Normally, during replication of the lagging-strand DNA template, an RNA primer is removed either by an RNase H or by the 5 to 3 exonuclease activity of DNA pol I, and the DNA ligase joins the Okazaki fragments. In eukaryotes, three DNA polymerases (alpha, delta, and epsilon) have been identified. DNA primase forms a permanent complex with DNA polymerase alpha. PCNA and RFC function as a clamp and a clamp loader. FEN 1 and RNase H1 remove the RNA from the Okazaki fragments and DNA ligase I joins the DNA.
